# Homologous recombination - Pseudomonas sp. HS6
KEGG pathway pshs03440
Organism: Pseudomonas sp. HS6 (Prokaryotes > Bacteria > other Gammaproteobacteria > Pseudomonas)
The steps and any description are KEGG's general ones. This genome's genes are matched to them by orthology.
Class: Genetic Information Processing > Replication and repair

[Genes]
  recJ (JJN09_02170): single-stranded-DNA-specific exonuclease RecJ [K07462; EC 3.1.-.-]
  JJN09_23015: single-stranded DNA-binding protein [K03111]
  recF (JJN09_25935): DNA replication/repair protein RecF [K03629]
  recO (JJN09_02350): DNA repair protein RecO [K03584]
  recR (JJN09_27075): recombination protein RecR [K06187]
  recA (JJN09_01440): recombinase RecA [K03553]
  polA (JJN09_26220): DNA polymerase I [K02335; EC 2.7.7.7]
  ruvA (JJN09_14165): Holliday junction branch migration protein RuvA [K03550]
  ruvB (JJN09_14170): Holliday junction branch migration DNA helicase RuvB [K03551; EC 5.6.2.4]
  ruvC (JJN09_14160): crossover junction endodeoxyribonuclease RuvC [K01159; EC 3.1.21.10]
  recG (JJN09_19370): ATP-dependent DNA helicase RecG [K03655; EC 5.6.2.4]
  recB (JJN09_03885): exodeoxyribonuclease V subunit beta [K03582; EC 3.1.11.5]
  recC (JJN09_03890): exodeoxyribonuclease V subunit gamma [K03583; EC 3.1.11.5]
  recD (JJN09_03880): exodeoxyribonuclease V subunit alpha [K03581; EC 3.1.11.5]
  dnaE (JJN09_01780): DNA polymerase III subunit alpha [K02337; EC 2.7.7.7]
  dnaN (JJN09_25930): DNA polymerase III subunit beta [K02338; EC 2.7.7.7]
  dnaX (JJN09_27090): DNA polymerase III subunit gamma/tau [K02343; EC 2.7.7.7]
  JJN09_22530: DNA polymerase III subunit delta [K02340; EC 2.7.7.7]
  JJN09_17195: DNA polymerase III subunit delta' [K02341; EC 2.7.7.7]
  dnaQ (JJN09_11780): DNA polymerase III subunit epsilon [K02342; EC 2.7.7.7]
  JJN09_20560: 3'-5' exonuclease [K02342; EC 2.7.7.7]
  JJN09_22355: 3'-5' exonuclease [K02342; EC 2.7.7.7]
  JJN09_02390: DNA polymerase III subunit chi [K02339; EC 2.7.7.7]
  JJN09_16480: primosomal protein N' [K04066; EC 5.6.2.4]
